Valine, leucine and isoleucine degradation in Lactobacillus acidophilus
Subsystem of Lactobacillus acidophilus strain MN-BM-F01 (Tjmoutinho/Lactobacillus), a genome-scale metabolic model of Lactobacillus acidophilus. It holds 4 reactions and 2 genes.
The model file names no subsystems; reactions are grouped by the subsystem or pathway that their identifiers have in BiGG, VMH, KEGG or MetaCyc, so a group may be only a fragment of its pathway.

reaction | equation | compartment | EC | gene rule | PMID
L-Isoleucine:2-oxoglutarate aminotransferase | 2-Oxoglutarate + L-Isoleucine <-> L-Glutamate + 3MOP | cytosol | 2.6.1.42 | 1579__SBML_DOT!SBML_DOT__peg_._1240 | -
L-Valine:2-oxoglutarate aminotransferase | 2-Oxoglutarate + L-Valine <-> L-Glutamate + 3-Methyl-2-oxobutanoate | cytosol | 2.6.1.42, 2.6.1.6 | 1579__SBML_DOT!SBML_DOT__peg_._1240 | -
L-Leucine:2-oxoglutarate aminotransferase | 2-Oxoglutarate + L-Leucine <-> L-Glutamate + 4MOP | cytosol | 2.6.1.42, 2.6.1.6, 2.6.1.67 | 1579__SBML_DOT!SBML_DOT__peg_._1240 | -
acetyl-CoA:propanoyl-CoA 2-C-acetyltransferase | Acetyl-CoA + Propionyl-CoA <-> CoA + 2-Methylacetoacetyl-CoA | cytosol | 2.3.1.16, 2.3.1.9 | 1579__SBML_DOT!SBML_DOT__peg_._839 | -